One subsystem of iAF1260b (zakandrewking/Theseus), a genome-scale metabolic model of Escherichia coli str. K-12 substr. MG1655: 39 reactions and 25 genes.

1. 1 4 alpha D glucan transport via diffusion extracellular to periplasm irreversible, EC 2.4.1.161
   1 4 alpha D glucan [extra_organism] -> 1 4 alpha D glucan [periplasm]
   Genes: lamB [b4036]

2. N acetylneuraminate transport via diffusion extracellular to periplasm
   N Acetylneuraminate [extra_organism] <-> N Acetylneuraminate [periplasm]
   Genes: nanC [b4311] or ompF [b0929] or ompC [b2215]

3. adenosine transport via diffusion extracellular to periplasm
   Adenosine [extra_organism] <-> Adenosine [periplasm]
   Genes: tsx [b0411]

4. Adenosylcobalimin transport via ton system extermal
   Adenosylcobalamin [extra_organism] + H [periplasm] -> H [cytosol] + Adenosylcobalamin [periplasm]
   Genes: btuB [b3966] and (tonB [b1252] and exbD [b3005] and exbB [b3006])

5. aerobactin secretion to extracellular
   H [periplasm] + aerobactin minus Fe3 [periplasm] -> aerobactin minus Fe3 [extra_organism] + H [cytosol]

6. aerobactin transport via ton system extracellular
   Aerobactin [extra_organism] + H [periplasm] -> H [cytosol] + Aerobactin [periplasm]

7. Cobinamide transport via ton system extermal
   Cobinamide [extra_organism] + H [periplasm] -> Cobinamide [periplasm] + H [cytosol]
   Genes: btuB [b3966] and (tonB [b1252] and exbD [b3005] and exbB [b3006])

8. Cob 1 alamin transport via ton system extermal
   Cob I alamin [extra_organism] + H [periplasm] -> H [cytosol] + Cob I alamin [periplasm]
   Genes: btuB [b3966] and (tonB [b1252] and exbD [b3005] and exbB [b3006])

9. Coprogen transport via ton system extracellular
   H [periplasm] + coprogen [extra_organism] -> coprogen [periplasm] + H [cytosol]
   Genes: fhuE [b1102] and (tonB [b1252] and exbD [b3005] and exbB [b3006])

10. copper transport out via proton antiport
   Cu [cytosol] + H [extra_organism] -> Cu [extra_organism] + H [cytosol]
   Genes: cusC [b0572] and cusF [b0573] and cusB [b0574] and cusA [b0575]

11. deoxyadenosine transport via diffusion extracellular to periplasm
   Deoxyadenosine [extra_organism] <-> Deoxyadenosine [periplasm]
   Genes: tsx [b0411]

12. deoxycytidine transport via diffusion extracellular to periplasm
   Deoxycytidine [extra_organism] <-> Deoxycytidine [periplasm]
   Genes: tsx [b0411]

13. Fatty acid dodecanoate transport via facilitated irreversible diffusion extracellular to periplasm
   Dodecanoate n C120 [extra_organism] -> Dodecanoate n C120 [periplasm]
   Genes: fadL [b2344]

14. deoxyuridine transport via diffusion extracellular to periplasm
   Deoxyuridine [extra_organism] <-> Deoxyuridine [periplasm]
   Genes: tsx [b0411]

15. ferric dicitrate transport via ton system extracellular
   H [periplasm] + Fe III dicitrate [extra_organism] -> Fe III dicitrate [periplasm] + H [cytosol]
   Genes: fecA [b4291] and (tonB [b1252] and exbD [b3005] and exbB [b3006])

16. ferric 2 3 dihydroxybenzoylserine transport via ton system extracellular
   ferric 2 3 dihydroxybenzoylserine [extra_organism] + H [periplasm] -> H [cytosol] + ferric 2 3 dihydroxybenzoylserine [periplasm]
   Genes: (fiu [b0805] and (tonB [b1252] and exbD [b3005] and exbB [b3006])) or (cirA [b2155] and (tonB [b1252] and exbD [b3005] and exbB [b3006]))

17. Fe III hydroxamine transport via ton system extracellular
   Fe III hydroxamate [extra_organism] + H [periplasm] -> Fe III hydroxamate [periplasm] + H [cytosol]
   Genes: fhuA [b0150] and (tonB [b1252] and exbD [b3005] and exbB [b3006])

18. ferrichrome transport via ton system extracellular
   H [periplasm] + Ferrichrome [extra_organism] -> Ferrichrome [periplasm] + H [cytosol]
   Genes: fhuA [b0150] and (tonB [b1252] and exbD [b3005] and exbB [b3006])

19. Fe enterobactin transport via ton system extracellular
   Fe enterobactin [extra_organism] + H [periplasm] -> H [cytosol] + Fe enterobactin [periplasm]
   Genes: fepA [b0584] and (tonB [b1252] and exbD [b3005] and exbB [b3006])

20. ferroxamine transport via ton system extracellular
   H [periplasm] + ferroxamine [extra_organism] -> ferroxamine [periplasm] + H [cytosol]
   Genes: fhuA [b0150] and (tonB [b1252] and exbD [b3005] and exbB [b3006])

21. D glucoseMaltotriose transport via diffusion extracellular to periplasm irreversible
   D Glucose [extra_organism] -> D Glucose [periplasm]
   Genes: lamB [b4036]

22. Guanine transport via diffusion extracellular to periplasm
   Guanine [extra_organism] <-> Guanine [periplasm]
   Genes: tsx [b0411]

23. H2O transport via diffusion extracellular to periplasm
   H2O [extra_organism] <-> H2O [periplasm]
   Genes: ompN [b1377] or ompF [b0929] or ompC [b2215] or phoE [b0241] or spontaneous or ompL [b3875] or ompG [b1319] or ompA [b0957]

24. Hexadecanoate transport via facilitated irreversible diffusion extracellular to periplasm
   Hexadecanoate n C160 [extra_organism] -> Hexadecanoate n C160 [periplasm]
   Genes: fadL [b2344]

25. Hexadecenoate transport via facilitated irreversible diffusion extracellular to periplasm
   Hexadecenoate n C161 [extra_organism] -> Hexadecenoate n C161 [periplasm]
   Genes: fadL [b2344]

26. inosine transport via diffusion extracellular to periplasm
   Inosine [extra_organism] <-> Inosine [periplasm]
   Genes: tsx [b0411]

27. KDO 2 lipid IV A transport via vector periplasm to extracellular
   KDO 2 lipid IV A [periplasm] -> KDO 2 lipid IV A [extra_organism]

28. maltohexaose transport via diffusion extracellular to periplasm irreversible
   Maltohexaose [extra_organism] -> Maltohexaose [periplasm]
   Genes: lamB [b4036]

29. maltopentaoseMaltotriose transport via diffusion extracellular to periplasm irreversible
   Maltopentaose [extra_organism] -> Maltopentaose [periplasm]
   Genes: lamB [b4036]

30. Maltotriose transport via diffusion extracellular to periplasm irreversible
   Maltotriose [extra_organism] -> Maltotriose [periplasm]
   Genes: lamB [b4036]

31. maltotetraoseMaltotriose transport via diffusion extracellular to periplasm irreversible
   Maltotetraose [extra_organism] -> Maltotetraose [periplasm]
   Genes: lamB [b4036]

32. maltoseMaltotriose transport via diffusion extracellular to periplasm irreversible
   Maltose [extra_organism] -> Maltose [periplasm]
   Genes: lamB [b4036]

33. myo inositol phosphate transport via diffusion extracellular to periplasm
   myo Inositol hexakisphosphate [extra_organism] -> myo Inositol hexakisphosphate [periplasm]

34. Octadecanoate transport via facilitated irreversible diffusion extracellular to periplasm
   octadecanoate n C180 [extra_organism] -> octadecanoate n C180 [periplasm]
   Genes: fadL [b2344]

35. Octadecenoate n C181 transport via facilitated irreversible diffusion extracellular to periplasm
   octadecenoate n C181 [extra_organism] -> octadecenoate n C181 [periplasm]
   Genes: fadL [b2344]

36. protoheme transport irreversible out via diffusion periplasm to extracellular
   Protoheme [periplasm] -> Protoheme [extra_organism]

37. Tetradecanoate transport via facilitated irreversible diffusion extracellular to periplasm
   tetradecanoate n C140 [extra_organism] -> tetradecanoate n C140 [periplasm]
   Genes: fadL [b2344]

38. Tetradecenoate transport via facilitated irreversible diffusion extracellular to periplasm
   tetradecenoate n C141 [extra_organism] -> tetradecenoate n C141 [periplasm]
   Genes: fadL [b2344]

39. uridine transport via diffusion extracellular to periplasm
   Uridine [extra_organism] <-> Uridine [periplasm]
   Genes: tsx [b0411]

Subsystem: Transport  Outer Membrane